One subsystem of 32021.6 (emmamglass/PATHGENN), a genome-scale metabolic model of Campylobacter jejuni subsp. doylei: 10 reactions and 11 genes.
The model file names no subsystems; reactions are grouped by the subsystem or pathway that their identifiers have in BiGG, VMH, KEGG or MetaCyc, so a group may be only a fragment of its pathway.
The model names genes by KEGG entries, such as cjd:JJD26997_1950. These are probably homologs, not this organism's own genes.

1. Phosphoribosyladenosine Triphosphate:Pyrophosphate Phosphoribosyltransferase, EC 2.4.2.17
   ATP + PRPP → Phosphoribosyl-ATP + PPi + H+  (cytosol)
   Genes: cjd:JJD26997_1950

2. Phosphoribosyl-Atp Pyrophosphatase, EC 3.6.1.31
   H2O + Phosphoribosyl-ATP → Phosphoribosyl-AMP + PPi + 2 H+  (cytosol)
   Genes: cjd:JJD26997_1958

3. 1-(5-phospho-D-ribosyl)-AMP 1,6-hydrolase, EC 3.5.4.19
   H2O + Phosphoribosyl-AMP ⇌ phosphoribosylformiminoaicar-phosphate  (cytosol)
   Genes: cjd:JJD26997_1958

4. 1-(5-Phosphoribosyl)-5-[(5-Phosphoribosylamino)Methylideneamino]Imidazole-4-Carboxamide Ketol-Isomerase, EC 5.3.1.16
   phosphoribosylformiminoaicar-phosphate ⇌ phosphoribulosylformimino-AICAR-phosphate  (cytosol)
   Genes: cjd:JJD26997_1956

5. GLUTAMIDOTRANS-RXN, EC 2.4.2.-, 4.1.3.-, 4.3.2.10
   phosphoribulosylformimino-AICAR-phosphate + L-Glutamine → D-erythro-imidazol-glycerol-phosphate + L-Glutamate + H+ + AICAR  (cytosol)
   Genes: cjd:JJD26997_1957 or cjd:JJD26997_1955 or cjd:JJD26997_0399 or cjd:JJD26997_0401

6. 5-Amino-2-oxopentanoate:2-oxoglutarate aminotransferase, EC 2.6.1.9
   L-Glutamate + imidazole acetol-phosphate ⇌ 2-Oxoglutarate + L-histidinol-phosphate  (cytosol)
   Genes: cjd:JJD26997_1646

7. HISTIDPHOS-RXN, EC 3.1.3.15
   L-histidinol-phosphate + H2O → Phosphate + L-Histidinol  (cytosol)
   Genes: cjd:JJD26997_1952

8. Histidinol dehydrogenase, EC 1.1.1.23
   L-Histidinol + NAD ⇌ NADH + H+ + L-Histidinal  (cytosol)
   Genes: tpi:TREPR_3204 or cjd:JJD26997_1951

9. Histidinal dehydrogenase, EC 1.1.1.23
   L-Histidinal + H2O + NAD ⇌ L-Histidine + NADH + 2 H+  (cytosol)
   Genes: tpi:TREPR_3204 or cjd:JJD26997_1951

10. D-erythro-1-(Imidazol-4-yl)glycerol 3-phosphate hydro-lyase, EC 4.2.1.19
   D-erythro-imidazol-glycerol-phosphate → imidazole acetol-phosphate + H2O  (cytosol)
   Genes: cjd:JJD26997_1952

Subsystem: Histidine metabolism